BiGGr 562_16372: Alternate Carbon Metabolism
Organism: Escherichia coli (genome 562.16372)
208 reactions and 197 genes.
The model file names no subsystems; reactions are grouped by the subsystem or pathway that their identifiers have in BiGG, VMH, KEGG or MetaCyc, so a group may be only a fragment of its pathway.

reaction | equation | compartment | EC | gene rule | PMID
phosphopentomutase | alpha-D-ribose 1-phosphate(2-) <-> D-ribofuranose 5-phosphate(2-) | cytosol | 5.4.2, 5.4.2.2, 5.4.2.7 | GLMKKJFH_04338 | -
ribose 5-phosphate phosphatase | water + D-ribofuranose 5-phosphate(2-) -> hydrogenphosphate + D-ribofuranose | cytosol | - | GLMKKJFH_00804 or GLMKKJFH_02545 or GLMKKJFH_00636 or GLMKKJFH_02201 or GLMKKJFH_03605 | -
ribokinase | ATP(4-) + D-ribofuranose -> ADP(3-) + hydron + D-ribofuranose 5-phosphate(2-) | cytosol | 2.7.1.15 | GLMKKJFH_03662 | -
Propionate kinase | ADP(3-) + propanoyl phosphate(2-) <-> ATP(4-) + propionate | cytosol | 2.7.2.15 | GLMKKJFH_02995 | -
xylulokinase | ATP(4-) + D-xylulose -> ADP(3-) + hydron + D-xylulose 5-phosphate(2-) | cytosol | 2.7.1.17 | GLMKKJFH_00063 or GLMKKJFH_03445 | -
galactokinase | ATP(4-) + alpha-D-galactose <-> ADP(3-) + alpha-D-galactose 1-phosphate(2-) + hydron | cytosol | 2.7.1.6 | GAP | -
UDPglucose--hexose-1-phosphate uridylyltransferase | alpha-D-galactose 1-phosphate(2-) + UDP-alpha-D-glucose(2-) <-> D-glucopyranose 1-phosphate(2-) + UDP-alpha-D-galactose(2-) | cytosol | 2.7.7.12 | GAP | -
phosphoglucomutase | D-glucopyranose 1-phosphate(2-) <-> D-glucopyranose 6-phosphate(2-) | cytosol | 5.4.2.2, 5.4.2.5, 5.4.2.8 | GLMKKJFH_02545 or GLMKKJFH_00650 or GLMKKJFH_01308 | -
alpha,alpha-trehalose-phosphate synthase (UDP-forming) | D-glucopyranose 6-phosphate(2-) + UDP-alpha-D-glucose(2-) -> hydron + alpha,alpha-trehalose 6-phosphate(2-) + UDP(3-) | cytosol | 2.4.1.15 | GLMKKJFH_01867 | -
Cinnamate dioxygenase | trans-cinnamate + hydron + NADH(2-) + dioxygen -> (E)-3-[(5S,6R)-5,6-dihydroxycyclohexa-1,3-dienyl]acrylate + NAD(1-) | cytosol | 1.14.12.19 | GLMKKJFH_02429 and GLMKKJFH_02425 and GLMKKJFH_02427 and GLMKKJFH_02426 | -
2,3-dihydroxycinnamate dehydrogenase | (E)-3-[(5S,6R)-5,6-dihydroxycyclohexa-1,3-dienyl]acrylate + NAD(1-) -> trans-caffeate + hydron + NADH(2-) | cytosol | 1.3.1.87 | GLMKKJFH_02428 | -
2,3-dihydroxycinnamate 1,2-dioxygenase | trans-caffeate + dioxygen -> hydron + 2-hydroxy-6-oxonona-2,4,7-trienedioate | cytosol | 1.13.11.16 | GLMKKJFH_00311 | -
lacaldehyde reductase (S-propane-1,2-diol forming) | hydron + (S)-lactaldehyde + NADH(2-) <-> (S)-propane-1,2-diol + NAD(1-) | cytosol | 1.1.1.77 | GLMKKJFH_02661 | -
aldehyde dehydrogenase (butanal, NAD) | butanal + water + NAD(1-) -> butyrate + 2 hydron + NADH(2-) | cytosol | - | - | -
Acetyl-CoA:butyrate-CoA transferase | acetyl-CoA(4-) + butyrate -> acetate + butyryl-CoA(4-) | cytosol | 2.8.3.8 | GLMKKJFH_02132 and GLMKKJFH_02131 | -
alcohol dehydrogenase (glycerol) | D-glyceraldehyde + hydron + NADH(2-) <-> glycerol + NAD(1-) | cytosol | 1.1.1.21, 1.1.1.72 | GLMKKJFH_01449 or GLMKKJFH_01225 | -
glycerol kinase | ATP(4-) + glycerol -> ADP(3-) + sn-glycerol 3-phosphate(2-) + hydron | cytosol | 2.7.1.30 | GLMKKJFH_03853 | -
glycerol-3-phosphatase | sn-glycerol 3-phosphate(2-) + water -> glycerol + hydrogenphosphate | cytosol | 3.1.3.2, 3.1.3.21 | GLMKKJFH_00804 or GLMKKJFH_00636 | -
Glycerol dehydrogenase | glycerol + NAD(1-) -> dihydroxyacetone + hydron + NADH(2-) | cytosol | 1.1.1.6 | GLMKKJFH_03873 | -
Dihydroxyacetone phosphotransferase | dihydroxyacetone + phosphonatoenolpyruvate -> glycerone phosphate(2-) + pyruvate | cytosol | 2.7.1.121 | GLMKKJFH_01183 and GLMKKJFH_01181 and GLMKKJFH_02307 and GLMKKJFH_02306 and GLMKKJFH_01182 | -
Rhamnulose-1-phosphate aldolase | L-rhamnulose 1-phosphate(2-) <-> glycerone phosphate(2-) + (S)-lactaldehyde | cytosol | 4.1.2.19 | GLMKKJFH_03829 | -
Tagatose-bisphosphate aldolase | D-tagatofuranose 1,6-bisphosphate(4-) <-> glycerone phosphate(2-) + glyceraldehyde 3-phosphate(2-) | cytosol | 4.1.2.40 | (GLMKKJFH_03009 and GLMKKJFH_03016) or (GLMKKJFH_02006 and GLMKKJFH_02007) | -
glycerol-3-phosphate dehydrogenase (NADP) | sn-glycerol 3-phosphate(2-) + NADP(3-) <-> glycerone phosphate(2-) + hydron + NADPH(4-) | cytosol | 1.1.1.94 | GLMKKJFH_03497 | -
L-fuculose 1-phosphate aldolase | L-fuculose 1-phosphate(2-) <-> glycerone phosphate(2-) + (S)-lactaldehyde | cytosol | 4.1.2.17 | GLMKKJFH_02599 or GLMKKJFH_02662 | -
alkaline phosphatase | glycerone phosphate(2-) + water -> dihydroxyacetone + hydrogenphosphate | cytosol | 3.1.3, 3.1.3.1, 3.1.3.2 | GLMKKJFH_02545 | -
lactaldehyde dehydrogenase | water + (S)-lactaldehyde + NAD(1-) -> 2 hydron + (S)-lactate + NADH(2-) | cytosol | 1.2.1.22 | GLMKKJFH_01384 | -
Galactitol-1-phosphate dehydrogenase | galactitol 1-phosphate(2-) + NAD(1-) <-> hydron + NADH(2-) + D-tagatopyranose 1-phosphate(2-) | cytosol | 1.1.1.251, 1.1.1. | GLMKKJFH_02002 | -
Mannonate oxidoreductase | D-mannonate + NAD(1-) <-> D-fructofuranuronate + hydron + NADH(2-) | cytosol | 1.1.1.57 | GLMKKJFH_01515 | -
glucuronate isomerase (D-glucuronate) | D-glucopyranuronate <-> D-fructofuranuronate | cytosol | 5.3.1.12 | GLMKKJFH_02974 | -
tagaturonate reductase | D-altronate + NAD(1-) <-> hydron + NADH(2-) + D-tagaturonate | cytosol | 1.1.1.58 | GLMKKJFH_01491 | -
2-dehydro-L-gulonate reductase (NADH) | 2-dehydro-L-idonate + hydron + NADH(2-) -> L-idonate + NAD(1-) | cytosol | - | GLMKKJFH_03432 | -
L-idonate 5-dehydrogenase | 5-dehydro-D-gluconate + hydron + NADH(2-) <-> L-idonate + NAD(1-) | cytosol | 1.1.1.264, 1.1.1.366 | GLMKKJFH_04201 | -
2,3-dihydroxyphenylpropionate dehydrogenase | 3-(cis-5,6-dihydroxycyclohexa-1,3-dienyl)propanoate + NAD(1-) -> 3-(2,3-dihydroxyphenyl)propanoate + hydron + NADH(2-) | cytosol | 1.3.1.87 | GLMKKJFH_02428 | -
2,3-dihydroxypheylpropionate 1,2-dioxygenase | 3-(2,3-dihydroxyphenyl)propanoate + dioxygen -> hydron + 2-hydroxy-6-oxonona-2,4-dienedioate | cytosol | 1.13.11.16 | GLMKKJFH_00311 | -
2,5-diketo-D-gluconate reductase (NADPH) | 2,5-didehydro-D-gluconate + hydron + NADPH(4-) -> 5-dehydro-D-gluconate + NADP(3-) | cytosol | 1.1.1, 1.1.1.215 | GLMKKJFH_03432 | -
L-indonate 5-dehydrogenase (NADP) | 5-dehydro-D-gluconate + hydron + NADPH(4-) -> L-idonate + NADP(3-) | cytosol | 1.1.1.264 | GLMKKJFH_04201 | -
aldehyde dehydrogenase (acetaldehyde, NADP) | acetaldehyde + water + NADP(3-) -> acetate + 2 hydron + NADPH(4-) | cytosol | 1.2.1.-, 1.2.1.4, 1.2.1.5 | GLMKKJFH_03474 or GLMKKJFH_02897 or GLMKKJFH_02891 or GLMKKJFH_00454 or GLMKKJFH_04203 | -
2-dehydro-L-gulonate reductase (NADPH) | 2-dehydro-L-idonate + hydron + NADPH(4-) -> L-idonate + NADP(3-) | cytosol | - | GLMKKJFH_03432 | -
gamma-glutamyl-gamma aminobutyric acid dehydrogenase | gamma-glutamyl-gamma-aminobutyraldehyde + water + NADP(3-) <-> 4-(L-gamma-glutamylamino)butanoate + 2 hydron + NADPH(4-) | cytosol | 1.2.1.- | GLMKKJFH_01291 | -
gamma-glutamyl-gamma-aminobutyric acid hydrolase | 4-(L-gamma-glutamylamino)butanoate + water -> gamma-aminobutyric acid + L-glutamate(1-) | cytosol | 3.5.1.94 | GLMKKJFH_01289 | -
gamma glutamyl putrescine synthase | ATP(4-) + L-glutamate(1-) + 1,4-butanediammonium -> ADP(3-) + gamma-L-glutamylputrescinium(1+) + hydron + hydrogenphosphate | cytosol | 6.3.1.11 | GLMKKJFH_01288 | -
gamma glutamyl putrescine oxidase | gamma-L-glutamylputrescinium(1+) + water + dioxygen -> gamma-glutamyl-gamma-aminobutyraldehyde + hydrogen peroxide + ammonium | cytosol | - | GLMKKJFH_01292 | -
Hydroxypyruvate reductase (NADPH) | hydron + 3-hydroxypyruvate + NADPH(4-) -> D-glycerate + NADP(3-) | cytosol | 1.1.1, 1.1.1.79, 1.1.1.81 | GLMKKJFH_01039 or GLMKKJFH_03432 | -
aldehyde dehydrogenase (propanal, NADP) | water + NADP(3-) + propanal -> 2 hydron + NADPH(4-) + propionate | cytosol | - | GLMKKJFH_03474 or GLMKKJFH_04203 or GLMKKJFH_02897 | -
3-keto-L-gulonate 6-phosphate decarboxylase | 3-dehydro-L-gulonate 6-phosphate + hydron -> carbon dioxide + L-xylulose 5-phosphate(2-) | cytosol | 4.1.1.85 | GLMKKJFH_04133 or GLMKKJFH_03463 | -
L-xylulose 5-phosphate 3-epimerase | L-xylulose 5-phosphate(2-) -> L-ribulose 5-phosphate(2-) | cytosol | 5.-.-.-, 5.1.3.22 | GLMKKJFH_04134 or GLMKKJFH_03464 | -
L-ribulose-phosphate 4-epimerase | L-ribulose 5-phosphate(2-) <-> D-xylulose 5-phosphate(2-) | cytosol | 5.1.3.4 | GLMKKJFH_00061 or GLMKKJFH_04135 or GLMKKJFH_03465 | -
2,3 dioxo-L-gulonate reductase | 2,3-diketogulonate + hydron + NADH(2-) -> 3-dehydro-L-gulonate + NAD(1-) | cytosol | 1.1.1.130 | GLMKKJFH_03457 | -
3-keto-L-gulonate kinase | 3-dehydro-L-gulonate + ATP(4-) -> 3-dehydro-L-gulonate 6-phosphate + ADP(3-) + hydron | cytosol | 2.7.1.53 | GLMKKJFH_03462 | -
2,5-diketo-D-gluconate reductase | 2,5-didehydro-D-gluconate + hydron + NADPH(4-) -> 2-dehydro-L-idonate + NADP(3-) | cytosol | - | GLMKKJFH_02898 or GLMKKJFH_00205 | -
2-Dehydro-L-gulonate reductase to gluconate (NADH) | 2-dehydro-L-idonate + hydron + NADH(2-) -> D-gluconate + NAD(1-) | cytosol | - | GLMKKJFH_03432 | -
5-keto-D-gluconate 5-reductase | D-gluconate + NAD(1-) <-> 5-dehydro-D-gluconate + hydron + NADH(2-) | cytosol | - | GLMKKJFH_02715 or GLMKKJFH_04200 | -
5-dehydro-D-gluconate reductase | 5-dehydro-D-gluconate + hydron + NADPH(4-) -> D-gluconate + NADP(3-) | cytosol | 1.1.1, 1.1.1.69 | GLMKKJFH_04200 | -
1,3-propanediol dehydrogenase | 3-hydroxypropanal + hydron + NADPH(4-) <-> propane-1,3-diol + NADP(3-) | cytosol | - | GLMKKJFH_02897 | -
acrylyl-CoA reductase | NADP(3-) + propionyl-CoA(4-) <-> hydron + NADPH(4-) + acryloyl-CoA(4-) | cytosol | 1.3.1.-, 1.3.1.84 | GLMKKJFH_03126 | -
mannitol-1-phosphate 5-dehydrogenase | D-mannitol 1-phosphate(2-) + NAD(1-) <-> beta-D-fructofuranose 6-phosphate(2-) + hydron + NADH(2-) | cytosol | 1.1.1.17 | GLMKKJFH_03486 | -
mannose-6-phosphate isomerase | alpha-D-mannose 6-phosphate(2-) <-> beta-D-fructofuranose 6-phosphate(2-) | cytosol | 5.3.1.8 | GLMKKJFH_01576 | -
D-fructose 6-phosphate phosphatase | beta-D-fructofuranose 6-phosphate(2-) + water -> beta-D-fructofuranose + hydrogenphosphate | cytosol | - | GLMKKJFH_00804 or GLMKKJFH_03605 or GLMKKJFH_02545 or GLMKKJFH_02201 or GLMKKJFH_03736 | -
xylose isomerase | D-glucopyranose <-> beta-D-fructofuranose | cytosol | 5.3.1.5 | GLMKKJFH_03446 | -
hexokinase (D-fructose:ATP) | ATP(4-) + beta-D-fructofuranose -> ADP(3-) + beta-D-fructofuranose 6-phosphate(2-) + hydron | cytosol | 2.7.1.1, 2.7.1.4 | GLMKKJFH_00352 | -
Allulose 6-phosphate epimerase | D-psicose 6-phosphate(2-) <-> beta-D-fructofuranose 6-phosphate(2-) | cytosol | 5.1.3, 5.1.3.- | GLMKKJFH_04020 | -
sorbitol-6-phosphate dehydrogenase | NAD(1-) + D-glucitol 6-phosphate(2-) <-> beta-D-fructofuranose 6-phosphate(2-) + hydron + NADH(2-) | cytosol | 1.1.1.140 | GAP | -
3-(3-hydroxy-phenyl)propionate hydroxylase | 3-(3-hydroxyphenyl)propanoate + hydron + NADH(2-) + dioxygen -> 3-(2,3-dihydroxyphenyl)propanoate + water + NAD(1-) | cytosol | 1.14.13.127 | GLMKKJFH_00310 | -
ureidoglycolate dehydrogenase | NAD(1-) + (-)-ureidoglycolate -> hydron + NADH(2-) + oxalurate | cytosol | 1.1.1.154, 1.1.1.350 | GLMKKJFH_00476 | -
Hydroxypyruvate reductase (NADH) | hydron + 3-hydroxypyruvate + NADH(2-) -> D-glycerate + NAD(1-) | cytosol | 1.1.1.26, 1.1.1.29, 1.1.1.81 | GLMKKJFH_01039 or GLMKKJFH_03432 | -
malate decarboxylating oxidoreductase (decarboxylating) | (R)-malate(2-) + NAD(1-) -> carbon dioxide + NADH(2-) + pyruvate | cytosol | 1.1.1.83 | GLMKKJFH_01770 | -
Phenylpropanoate Dioxygenase | hydron + NADH(2-) + dioxygen + 3-phenylpropionate -> 3-(cis-5,6-dihydroxycyclohexa-1,3-dienyl)propanoate + NAD(1-) | cytosol | 1.14.12.19 | GLMKKJFH_02429 and GLMKKJFH_02425 and GLMKKJFH_02427 and GLMKKJFH_02426 | -
L-galactonate oxidoreductase | L-galactonate + NAD(1-) -> hydron + NADH(2-) + D-tagaturonate | cytosol | 1.1.1. | GLMKKJFH_04311 | -
3-hydroxycinnamate hydroxylase | trans-3-coumarate + hydron + NADH(2-) + dioxygen -> trans-caffeate + water + NAD(1-) | cytosol | 1.14.13.127 | GLMKKJFH_00310 | -
aldehyde dehydrogenase (phenylacetaldehyde, NAD) | water + NAD(1-) + phenylacetaldehyde <-> 2 hydron + NADH(2-) + phenylacetate | cytosol | 1.2.1.39, 1.2.1.5 | GLMKKJFH_01371 | -
Propane-1,2-diol:NADP+ 1-oxidoreductase | hydron + (R)-lactaldehyde + NADPH(4-) -> (R)-propane-1,2-diol + NADP(3-) | cytosol | 1.1.1 | GLMKKJFH_00287 | -
oxepin-CoA hydrolase/ 3-oxo-5,6-dehydrosuberyl-CoA semialdehyde dehydrogenase (NADP+) | 2-oxepin-2(3H)-ylideneacetyl-CoA(4-) + 2 water + NADP(3-) -> 3-oxo-5,6-dehydrosuberyl-CoA(5-) + 2 hydron + NADPH(4-) | cytosol | - | GAP | -
3-oxo-5,6-dehydrosuberyl-CoA thiolase | 3-oxo-5,6-dehydrosuberyl-CoA(5-) + coenzyme A(4-) -> 2,3-didehydroadipoyl-CoA(5-) + acetyl-CoA(4-) | cytosol | 2.3.1.223 | GAP | -
2,3-dehydroadipyl-CoA hydratase | 2,3-didehydroadipoyl-CoA(5-) + water <-> (3S)-hydroxyadipyl-CoA(5-) | cytosol | 4.2.1.17 | GAP | -
3-hydroxyadipyl-CoA dehydrogenase (NAD+) | (3S)-hydroxyadipyl-CoA(5-) + NAD(1-) <-> hydron + NADH(2-) + 3-oxoadipyl-CoA(5-) | cytosol | 1.1.1.157, 1.1.1.35 | GAP | -
Methylmalonyl-CoA decarboxylase | hydron + (S)-methylmalonyl-CoA(5-) -> carbon dioxide + propionyl-CoA(4-) | cytosol | 4.1.1.41, 4.1.1.9 | GLMKKJFH_02777 | -
Propanoyl-CoA: succinate CoA-transferase | propionyl-CoA(4-) + succinate(2-) -> propionate + succinyl-CoA(5-) | cytosol | 2.8.3.1 | GLMKKJFH_02778 | -
acetate-CoA ligase (ADP-forming) | ATP(4-) + coenzyme A(4-) + propionate -> ADP(3-) + hydrogenphosphate + propionyl-CoA(4-) | cytosol | 6.2.1.13 | GLMKKJFH_04002 or GLMKKJFH_00297 | -
Phosphate acetyltransferase | hydrogenphosphate + propionyl-CoA(4-) -> coenzyme A(4-) + propanoyl phosphate(2-) | cytosol | 2.3.1.222, 2.3.1.8 | GLMKKJFH_02205 | -
maltose O-acetyltransferase | acetyl-CoA(4-) + maltose <-> 1-O-acetylmaltose + coenzyme A(4-) | cytosol | 2.3.1.79 | GLMKKJFH_00420 | -
D-glucose O-acetyltransferase | acetyl-CoA(4-) + D-glucopyranose <-> 6-O-acetyl-beta-D-glucose + coenzyme A(4-) | cytosol | 2.3.1.79 | GLMKKJFH_00420 | -
2-Oxobutanoate formate lyase | 2-oxobutanoate + coenzyme A(4-) -> formate + propionyl-CoA(4-) | cytosol | 2.3.1, 2.3.1.54 | (GLMKKJFH_00913 and GLMKKJFH_00914 and GLMKKJFH_02468) or (GLMKKJFH_00913 and GLMKKJFH_00914) or (GLMKKJFH_00913 and GLMKKJFH_02994) | -
Formyl-CoA Transferase | formyl-CoA(4-) + oxalate(2-) <-> formate + oxalyl-CoA(5-) | cytosol | 2.8.3.16 | GLMKKJFH_02269 | -
Oxalyl-CoA decarboxylase | hydron + oxalyl-CoA(5-) -> carbon dioxide + formyl-CoA(4-) | cytosol | 4.1.1.8 | GLMKKJFH_02268 | -
2-methylcitrate synthase | water + oxaloacetate(2-) + propionyl-CoA(4-) -> 2-methylcitrate(3-) + coenzyme A(4-) + hydron | cytosol | 2.3.3.5 | GLMKKJFH_00295 | -
2-methylcitrate dehydratase | 2-methylcitrate(3-) -> (Z)-but-2-ene-1,2,3-tricarboxylate + water | cytosol | 4.2.1.79 | GLMKKJFH_00296 | -
2-methylisocitrate dehydratase | (Z)-but-2-ene-1,2,3-tricarboxylate + water <-> (2S,3R)-3-hydroxybutane-1,2,3-tricarboxylate | cytosol | 4.2.1.99 | GLMKKJFH_00115 | -
methylisocitrate lyase | (2S,3R)-3-hydroxybutane-1,2,3-tricarboxylate <-> pyruvate + succinate(2-) | cytosol | 4.1.3.30 | GLMKKJFH_00293 | -
2-dehydro-3-deoxy-6-phosphogalactonate aldolase | 6-phosphonato-2-dehydro-3-deoxy-D-galactate(3-) <-> glyceraldehyde 3-phosphate(2-) + pyruvate | cytosol | 4.1.2.21, 4.1.2.55 | GLMKKJFH_03601 | -
Glyceraldehyde-3-phosphate phosphatase | glyceraldehyde 3-phosphate(2-) + water -> D-glyceraldehyde + hydrogenphosphate | cytosol | - | GLMKKJFH_01695 | -
2-keto-3-deoxy-L-rhamnonate aldolase | 2-dehydro-3-deoxy-L-rhamnonate <-> (S)-lactaldehyde + pyruvate | cytosol | - | GLMKKJFH_02154 | -
lacaldehyde reductase (S-propane-1,2-diol forming) | hydron + (S)-lactaldehyde + NADPH(4-) -> (S)-propane-1,2-diol + NADP(3-) | cytosol | - | GLMKKJFH_00287 | -
2-dehydro-3-deoxy-D-arabinonate Aldolase | 2-dehydro-3-deoxy-D-arabinonate <-> (Z)-1,2-ethenediol + pyruvate | cytosol | - | GAP | -
phenylacetate-CoA ligase | ATP(4-) + coenzyme A(4-) + phenylacetate -> adenosine 5'-monophosphate(2-) + phenylacetyl-CoA(4-) + diphosphate(3-) | cytosol | 6.2.1.30 | GAP | -
phenylacetyl-CoA thioesterase | water + phenylacetyl-CoA(4-) -> coenzyme A(4-) + hydron + phenylacetate | cytosol | - | GAP | -
2,5-diketo-D-gluconate reductase (NADH) | 2,5-didehydro-D-gluconate + hydron + NADH(2-) -> 5-dehydro-D-gluconate + NAD(1-) | cytosol | - | GLMKKJFH_03432 | -
7-?-hydroxysteroid dehydrogenase | Cholate c + NAD(1-) -> 3alpha,12alpha-dihydroxy-7-oxo-5beta-cholanate + hydron + NADH(2-) | cytosol | - | GLMKKJFH_01583 | -
2-Dehydro-L-gulonate reductase to gluconate (NADPH) | 2-dehydro-L-idonate + hydron + NADPH(4-) -> D-gluconate + NADP(3-) | cytosol | - | GLMKKJFH_03432 | -
NADPH-dependent curcumin reductase | curcumin + hydron + NADPH(4-) -> dihydrocurcumin + NADP(3-) | cytosol | - | GLMKKJFH_01418 | -
NADPH-dependent dihydrocurcumin reductase | dihydrocurcumin + hydron + NADPH(4-) -> NADP(3-) + tetrahydrocurcumin | cytosol | - | GLMKKJFH_01418 | -
3-sulfolactaldehyde reductase | hydron + NADH(2-) + 3-sulfolactaldehyde(1-) -> 3-sulfopropanediol(1-) + NAD(1-) | cytosol | - | GLMKKJFH_03805 | -
3-Hydroxypropanal Dehydrogenase | 3-hydroxypropanal + water + NAD(1-) -> 3-hydroxypropionate + 2 hydron + NADH(2-) | cytosol | - | GLMKKJFH_01291 | -
myo-Inositol:oxygen oxidoreductase | myo-inositol + dioxygen <-> D-glucopyranuronate + water + hydron | cytosol | 1.13.99.1 | GLMKKJFH_03364 | -
ring 1,2-phenylacetyl-CoA epoxidase (NADPH) | hydron + NADPH(4-) + dioxygen + phenylacetyl-CoA(4-) -> water + NADP(3-) + 2-(1,2-epoxy-1,2-dihydrophenyl)acetyl-CoA(4-) | cytosol | - | GAP | -
ring 1,2-epoxyphenylacetyl-CoA isomerase (oxepin-CoA forming) | 2-(1,2-epoxy-1,2-dihydrophenyl)acetyl-CoA(4-) <-> 2-oxepin-2(3H)-ylideneacetyl-CoA(4-) | cytosol | - | GAP | -
Methylmalonyl-CoA mutase | succinyl-CoA(5-) -> (S)-methylmalonyl-CoA(5-) | cytosol | - | GLMKKJFH_02775 | -
acetyl-CoA:acetoacetyl-CoA transferase | acetoacetate + acetyl-CoA(4-) -> acetoacetyl-CoA(4-) + acetate | cytosol | 2.8.3.8, 2.8.3.9 | (GLMKKJFH_02132 and GLMKKJFH_02131) or GLMKKJFH_01660 | -
Acetyl-CoA:hexanoate-CoA transferase | acetyl-CoA(4-) + hexanoate -> acetate + hexanoyl-CoA(4-) | cytosol | 2.8.3.8 | GLMKKJFH_02132 and GLMKKJFH_02131 | -
glucuronate isomerase (D-galacturonate) | aldehydo-D-galacturonate <-> D-tagaturonate | cytosol | 5.3.1.12 | GLMKKJFH_02974 | -
2-hydroxy-6-ketonona-2,4-dienedioic acid hydrolase | water + 2-hydroxy-6-oxonona-2,4-dienedioate -> hydron + 2-oxopent-4-enoate + succinate(2-) | cytosol | 3.7.1.14 | GLMKKJFH_00312 | -
2-oxopent-4-enoate hydratase | water + 2-oxopent-4-enoate -> (S)-4-hydroxy-2-oxopentanoate | cytosol | 4.2.1.80 | GLMKKJFH_00313 | -
4-hydroxy-2-oxopentanoate aldolase | (S)-4-hydroxy-2-oxopentanoate -> acetaldehyde + pyruvate | cytosol | 4.1.2, 4.1.2.n4, 4.1.3.39 | GLMKKJFH_00315 | -
2-hydroxy-6-ketononotrienedioate hydrolase | water + 2-hydroxy-6-oxonona-2,4,7-trienedioate -> fumarate(2-) + hydron + 2-oxopent-4-enoate | cytosol | 3.7.1.14 | GLMKKJFH_00312 | -
trehalose-6-phosphate hydrolase | water + alpha,alpha-trehalose 6-phosphate(2-) -> D-glucopyranose 6-phosphate(2-) + D-glucopyranose | cytosol | 3.2.1.122, 3.2.1.93 | GLMKKJFH_04176 | -
Fructoselysine phosphate deglycase | fructoselysine 6-phosphate(1-) + water <-> D-glucopyranose 6-phosphate(2-) + L-lysinium(1+) | cytosol | - | GLMKKJFH_03245 | -
trehalose-phosphatase | water + alpha,alpha-trehalose 6-phosphate(2-) -> hydrogenphosphate + alpha,alpha-trehalose | cytosol | 3.1.3.12 | GLMKKJFH_01868 | -
alpha,alpha-trehalase | water + alpha,alpha-trehalose -> 2 D-glucopyranose | cytosol | 3.2.1.28 | GLMKKJFH_03395 | -
UDPglucose 4-epimerase | UDP-alpha-D-glucose(2-) <-> UDP-alpha-D-galactose(2-) | cytosol | 5.1.3.2 | GAP | -
hexokinase (D-mannose:ATP) | ATP(4-) + D-mannopyranose -> ADP(3-) + hydron + alpha-D-mannose 6-phosphate(2-) | cytosol | 2.7.1.1, 2.7.1.7 | - | -
phosphomannomutase | alpha-D-mannose 1-phosphate(2-) <-> alpha-D-mannose 6-phosphate(2-) | cytosol | 5.4.2.8 | GLMKKJFH_01939 | -
mannose 6-phosphate phosphatase | water + alpha-D-mannose 6-phosphate(2-) -> D-mannopyranose + hydrogenphosphate | cytosol | - | GLMKKJFH_00804 or GLMKKJFH_01695 or GLMKKJFH_03605 or GLMKKJFH_03736 | -
L-ribulokinase (L-ribulose) | ATP(4-) + L-ribulose -> ADP(3-) + hydron + L-ribulose 5-phosphate(2-) | cytosol | 2.7.1.16 | GLMKKJFH_00063 | -
2-dehydro-3-deoxygluconokinase | 2-dehydro-3-deoxy-D-gluconate + ATP(4-) -> 2-dehydro-3-deoxy-6-phosphonato-D-gluconate(3-) + ADP(3-) + hydron | cytosol | 2.7.1.178, 2.7.1.45 | GLMKKJFH_03402 | -
fructose-1-phosphate kinase | ATP(4-) + beta-D-fructofuranose 1-phosphate(2-) -> ADP(3-) + beta-D-fructofuranose 1,6-bisphosphate(4-) + hydron | cytosol | 2.7.1.56 | GLMKKJFH_02078 | -
L-fuculokinase | ATP(4-) + L-fuculose -> ADP(3-) + L-fuculose 1-phosphate(2-) + hydron | cytosol | 2.7.1.51 | GLMKKJFH_02672 | -
N-acetyl-D-mannosamine kinase | N-acetyl-D-mannosamine + ATP(4-) -> N-acetyl-D-mannopyranosamine 6-phosphate(2-) + ADP(3-) + hydron | cytosol | 2.7.1.60 | GLMKKJFH_03096 | -
N-acetylmannosamine 6-phosphate epimerase | N-acetyl-D-mannopyranosamine 6-phosphate(2-) <-> N-acetyl-D-glucosamine 6-phosphate(2-) | cytosol | 5.1.3.9 | GLMKKJFH_03097 | -
N-acetylglucosamine-6-phosphate deacetylase | N-acetyl-D-glucosamine 6-phosphate(2-) + water -> acetate + alpha-D-glucosamine 6-phosphate(1-) | cytosol | 3.5.1.25 | GLMKKJFH_00638 | -
glucosamine-6-phosphate deaminase | alpha-D-glucosamine 6-phosphate(1-) + water -> beta-D-fructofuranose 6-phosphate(2-) + ammonium | cytosol | 3.5.99.6 | GLMKKJFH_00639 | -
2-dehydro-3-deoxygalactonokinase | 2-dehydro-3-deoxy-D-galactonate + ATP(4-) -> 6-phosphonato-2-dehydro-3-deoxy-D-galactate(3-) + ADP(3-) + hydron | cytosol | 2.7.1.178, 2.7.1.58 | GLMKKJFH_03755 | -
Fructoselysine Kinase | ATP(4-) + fructosyllysine(1+) -> ADP(3-) + fructoselysine 6-phosphate(1-) + hydron | cytosol | - | GLMKKJFH_03247 | -
ribose 1-phosphokinase | ATP(4-) + alpha-D-ribose 1-phosphate(2-) -> ADP(3-) + hydron + alpha-D-ribose 1,5-bisphosphate(4-) | cytosol | - | - | -
ribose-1,5-bisphosphokinase | ATP(4-) + alpha-D-ribose 1,5-bisphosphate(4-) -> ADP(3-) + 5-O-phosphonato-alpha-D-ribofuranosyl diphosphate(5-) | cytosol | 2.7.4.23 | GLMKKJFH_04029 | -
Allose kinase | aldehydo-D-allose + ATP(4-) -> ADP(3-) + D-allose 6-phosphate(2-) + hydron | cytosol | 2.7.1.55 | GLMKKJFH_04019 | -
Allose 6-phosphate isomerase | D-allose 6-phosphate(2-) <-> D-psicose 6-phosphate(2-) | cytosol | 5.3.1.6 | GLMKKJFH_04025 | -
rhamnulokinase | ATP(4-) + L-rhamnulose -> ADP(3-) + hydron + L-rhamnulose 1-phosphate(2-) | cytosol | 2.7.1.5 | GLMKKJFH_03831 | -
L-xylulokinase | ATP(4-) + L-xylulose -> ADP(3-) + hydron + L-xylulose 5-phosphate(2-) | cytosol | 2.7.1.53 | GLMKKJFH_00063 or GLMKKJFH_03462 | -
6-deoxy-6-sulfofructose kinase | ATP(4-) + 6-deoxy-6-sulfo-D-fructofuranose(1-) -> ADP(3-) + hydron + 6-deoxy-6-sulfo-D-fructofuranose 1-phosphate(3-) | cytosol | - | GLMKKJFH_03806 | -
6-deoxy-6-sulfofructose-1-phosphate aldolase | 6-deoxy-6-sulfo-D-fructofuranose 1-phosphate(3-) -> glycerone phosphate(2-) + 3-sulfolactaldehyde(1-) | cytosol | - | GLMKKJFH_03804 | -
?-D-ribose 1-methylphosphonate 5-triphosphate synthase | ATP(4-) + methylphosphonate(1-) -> adenine + alpha-D-ribose 1-methylphosphonate 5-triphosphate(5-) | cytosol | - | GLMKKJFH_04031 and GLMKKJFH_04035 and GLMKKJFH_04034 and GLMKKJFH_04036 | -
RPnTP hydrolase | water + alpha-D-ribose 1-methylphosphonate 5-triphosphate(5-) -> hydron + diphosphate(3-) + alpha-D-ribose 1-methylphosphonate 5-phosphate(3-) | cytosol | - | GLMKKJFH_04030 | -
carbon-phosphorous lyase | alpha-D-ribose 1-methylphosphonate 5-phosphate(3-) -> methane + 5-phosphonato-alpha-D-ribose cyclic-1,2-phosphate(3-) | cytosol | - | GLMKKJFH_04033 | -
5-phospho-?-D-ribosyl 1,2-cyclic phosphate phosphodiesterase | water + 5-phosphonato-alpha-D-ribose cyclic-1,2-phosphate(3-) -> hydron + alpha-D-ribose 1,5-bisphosphate(4-) | cytosol | - | GLMKKJFH_04027 | -
arabinose-5-phosphate isomerase | D-ribulose 5-phosphate(2-) <-> aldehydo-D-arabinose 5-phosphate(2-) | cytosol | 5.3.1.13 | GLMKKJFH_03076 or GLMKKJFH_02568 or GLMKKJFH_02828 | -
L-rhamnose isomerase | L-rhamnopyranose <-> L-rhamnulose | cytosol | 5.3.1.14 | GLMKKJFH_03830 | -
L(+)-tartrate dehydratase | L-tartrate(2-) -> water + oxaloacetate(2-) | cytosol | 4.2.1.32 | GLMKKJFH_02944 and GLMKKJFH_02943 | -
D-mannonate hydrolyase | D-mannonate -> 2-dehydro-3-deoxy-D-gluconate + water | cytosol | 4.2.1.8 | GLMKKJFH_04260 | -
altronate hydrolase | D-altronate -> 2-dehydro-3-deoxy-D-gluconate + water | cytosol | 4.2.1.7 | GLMKKJFH_02973 | -
b-galactosidase | water + lactose -> alpha-D-galactose + D-glucopyranose | cytosol | 3.2.1.108, 3.2.1.23 | GLMKKJFH_00307 | -
xylose isomerase | D-xylopyranose <-> D-xylulose | cytosol | 5.3.1.5 | GLMKKJFH_03446 | -
Phosphoglycolate phosphatase | 2-phosphonatoglycolate(3-) + water -> glycolate + hydrogenphosphate | cytosol | 3.1.3.18 | GLMKKJFH_03261 | -
Glycolate oxidase | glycolate + ubiquinone-8 -> glyoxylate + ubiquinol-8 | cytosol | - | GLMKKJFH_02861 and GLMKKJFH_02860 and GLMKKJFH_02859 | -
Glycolate oxidase | glycolate + menaquinone-8 -> glyoxylate + menaquinol-8 | cytosol | - | GLMKKJFH_02861 and GLMKKJFH_02860 and GLMKKJFH_02859 | -
Glycolate oxidase | 2-demethylmenaquinone-8 + glycolate -> 2-demethylmenaquinol-8 + glyoxylate | cytosol | - | GLMKKJFH_02861 and GLMKKJFH_02860 and GLMKKJFH_02859 | -
adenosine hydrolase | adenosine + water -> adenine + D-ribofuranose | cytosol | 3.2.2.1, 3.2.2.7, 3.2.2.8 | GLMKKJFH_00031 | -
L-arabinose isomerase | aldehydo-L-arabinose <-> L-ribulose | cytosol | 5.3.1.4, 5.3.1.5 | GLMKKJFH_00062 | -
L-fucose isomerase | alpha-L-fucose <-> L-fuculose | cytosol | 5.3.1.3 | GLMKKJFH_02671 | -
2-O-alpha-mannosyl-6-phosphate-D-glycerate hydrolase | water + 2-O-(6-phospho-alpha-D-mannosyl)-D-glycerate -> D-glycerate + alpha-D-mannose 6-phosphate(2-) | cytosol | 3.2.1.170 | GLMKKJFH_00695 | -
N-acetylmuramate 6-phosphate hydrolase | N-acetyl-beta-muramate 6-phosphate + water -> N-acetyl-D-glucosamine 6-phosphate(2-) + (R)-lactate | cytosol | 4.2.1.126 | GLMKKJFH_02319 | -
Cytidine hydrolase | cytidine + water -> cytosine + D-ribofuranose | cytosol | 3.2.2.3, 3.2.2.8 | GLMKKJFH_02072 or GLMKKJFH_00613 or GLMKKJFH_00031 | -
Taurine dioxygenase | 2-oxoglutarate(2-) + dioxygen + taurine -> ammonioacetaldehyde + carbon dioxide + hydron + sulfite + succinate(2-) | cytosol | 1.14.11.17 | GLMKKJFH_00327 | -
phosphopentomutase 2 (deoxyribose) | 2-deoxy-alpha-D-ribose 1-phosphate(2-) <-> 2-deoxy-D-ribofuranose 5-phosphate(2-) | cytosol | 5.4.2.7 | GLMKKJFH_04338 | -
deoxyribose-phosphate aldolase | 2-deoxy-D-ribofuranose 5-phosphate(2-) -> acetaldehyde + glyceraldehyde 3-phosphate(2-) | cytosol | 4.1.2.4 | GLMKKJFH_04336 | -
N-Acetylneuraminate lyase | N-acetyl-beta-neuraminate -> N-acetyl-D-mannosamine + pyruvate | cytosol | 4.1.3.3 | GLMKKJFH_03099 | -
glucarate dehydratase | D-glucarate(2-) -> 5-dehydro-4-deoxy-D-glucarate(2-) + water | cytosol | 4.2.1.40 | GLMKKJFH_02650 or GLMKKJFH_02649 | -
5-dehydro-4-deoxyglucarate aldolase | 5-dehydro-4-deoxy-D-glucarate(2-) -> 2-hydroxy-3-oxopropanoate + pyruvate | cytosol | 4.1.2.20 | GLMKKJFH_03003 | -
hydroxypyruvate isomerase | 3-hydroxypyruvate <-> 2-hydroxy-3-oxopropanoate | cytosol | 5.3.1.22 | GLMKKJFH_00468 | -
Arbutin 6-phosphate glucohydrolase | arbutin 6-phosphate(2-) + water -> D-glucopyranose 6-phosphate(2-) + hydroquinone | cytosol | 3.2.1.86 | GLMKKJFH_02760 or GLMKKJFH_03628 or GLMKKJFH_02576 | -
Phytase (periplasm) | 6 water + myo-inositol hexakisphosphate(12-) -> myo-inositol + 6 hydrogenphosphate | periplasm | - | GLMKKJFH_00992 | -
alpha,alpha-trehalase (periplasm) | water + alpha,alpha-trehalose -> 2 D-glucopyranose | periplasm | 3.2.1.28 | GLMKKJFH_01180 | -
Lyxose isomerase | L-lyxopyranose -> L-xylulose | cytosol | 5.3.1.- | GLMKKJFH_03830 | -
aldose-1-epimerase | beta-D-galactose -> alpha-D-galactose | periplasm | 5.1.3.3 | GLMKKJFH_00720 | -
UDPgalactose pyrophosphohydrolase | water + UDP-alpha-D-galactose(2-) -> alpha-D-galactose 1-phosphate(2-) + 2 hydron + uridine 5'-monophosphate(2-) | periplasm | 3.6.1.45 | GLMKKJFH_00441 | -
D-galactose 1-phosphatase | alpha-D-galactose 1-phosphate(2-) + water -> alpha-D-galactose + hydrogenphosphate | periplasm | 3.1.3.94 | GLMKKJFH_01012 | -
UDP-N-acetyl-D-glucosamine pyrophosphohydrolase (periplasm) | water + UDP-N-acetyl-alpha-D-glucosamine(2-) -> N-acetyl-alpha-D-glucosamine 1-phosphate(2-) + 2 hydron + uridine 5'-monophosphate(2-) | periplasm | 3.6.1.45 | GLMKKJFH_00441 | -
N-acetyl-D-glucosamine 1-phosphatase (periplasm) | N-acetyl-alpha-D-glucosamine 1-phosphate(2-) + water -> N-acetyl-D-glucosamine + hydrogenphosphate | periplasm | 3.1.3.10 | - | -
UDP-N-acetyl-D-galactosamine pyrophosphohydrolase (periplasm) | water + UDP-N-acetyl-alpha-D-galactosamine(2-) -> N-acetyl-alpha-D-galactosamine 1-phosphate(2-) + 2 hydron + uridine 5'-monophosphate(2-) | periplasm | 3.6.1.45 | GLMKKJFH_00441 | -
N-acetyl-D-galactosamine 1-phosphatase (periplasm) | N-acetyl-alpha-D-galactosamine 1-phosphate(2-) + water -> N-acetyl-alpha-D-galactosamine + hydrogenphosphate | periplasm | 3.1.3.10 | - | -
UDP-D-glucuronate pyrophosphohydrolase (periplasm) | water + UDP-alpha-D-glucuronate(3-) -> 1-phosphonato-alpha-D-glucuronate(3-) + 2 hydron + uridine 5'-monophosphate(2-) | periplasm | - | GLMKKJFH_00441 | -
Glucuronate 1-phosphate phosphatase (periplasm) | 1-phosphonato-alpha-D-glucuronate(3-) + water -> D-glucopyranuronate + hydrogenphosphate | periplasm | - | - | -
b-galactosidase | water + lactose -> alpha-D-galactose + D-glucopyranose | periplasm | 3.2.1.108, 3.2.1.23 | GLMKKJFH_02042 | -
L-fucose isomerase | D-arabinopyranose <-> D-ribulose | cytosol | 5.3.1.3 | GLMKKJFH_02671 | -
ribose 5-phosphate phosphatase | water + D-ribofuranose 5-phosphate(2-) -> hydrogenphosphate + D-ribofuranose | periplasm | - | GLMKKJFH_03987 or GLMKKJFH_00339 | -
Uridine hydrolase | water + uridine -> D-ribofuranose + uracil | cytosol | 3.2.2.3 | GLMKKJFH_02072 or GLMKKJFH_00613 or GLMKKJFH_00031 | -
galactarate dehydratase | galactarate(2-) -> 5-dehydro-4-deoxy-D-glucarate(2-) + water | cytosol | 4.2.1.42 | GLMKKJFH_03005 | -
glycerol 2-phosphate phosphatase (periplasmic) | glycerol 2-phosphate(2-) + water -> glycerol + hydrogenphosphate | periplasm | 3.1.3.19 | GLMKKJFH_03987 or GLMKKJFH_00339 | -
UDPglucose pyrophosphohydrolase | water + UDP-alpha-D-glucose(2-) -> D-glucopyranose 1-phosphate(2-) + 2 hydron + uridine 5'-monophosphate(2-) | periplasm | 3.6.1.45, 3.6.1.8, 3.6.1.9 | GLMKKJFH_00441 | -
galactonate dehydratase | D-galactonate -> 2-dehydro-3-deoxy-D-galactonate + water | cytosol | 4.2.1.140, 4.2.1.6 | GLMKKJFH_03600 | -
2-deoxyglucose-6-phosphatase | 2-deoxy-D-glucopyranose 6-phosphate(2-) + water -> 2-deoxy-D-glucopyranose + hydrogenphosphate | cytosol | 3.1.3.68 | GLMKKJFH_03736 or GLMKKJFH_01695 or GLMKKJFH_02201 or GLMKKJFH_00408 | -
6-phospho-beta-glucosidase | 6-phosphonato-beta-D-glucosyl-(1->4)-D-glucose(2-) + water -> D-glucopyranose 6-phosphate(2-) + D-glucopyranose | cytosol | - | GLMKKJFH_01702 or GLMKKJFH_02576 or GLMKKJFH_03628 | -
D(-)-tartrate dehydratase | D-tartrate(2-) -> water + oxaloacetate(2-) | cytosol | 4.2.1.81 | GLMKKJFH_04057 | -
fructoselysine 3-epimerase | psicosyllysine(1+) <-> fructosyllysine(1+) | cytosol | - | GLMKKJFH_03246 | -
cyclic bis(3->5')diguanylate phosphodiesterase | c-di-GMP(2-) + water -> pGpG(3-) + hydron | cytosol | - | GLMKKJFH_02387 or GLMKKJFH_01460 or GLMKKJFH_03401 or GLMKKJFH_01277 or GLMKKJFH_00277 | -
Phosphogluconate phosphatase | 6-phosphonatooxy-D-gluconate + water -> D-gluconate + hydrogenphosphate | cytosol | - | GLMKKJFH_03622 or GLMKKJFH_02545 | -
glycerol-2-phosphate phosphatase | glycerol 2-phosphate(2-) + water -> glycerol + hydrogenphosphate | cytosol | 3.1.3.19 | GLMKKJFH_02420 | -
2-hydroxyethyldisulfide reductase | 2,2'-dithiodiethanol + 2 glutathionate(1-) -> glutathione disulfide(2-) + 2 mercaptoethanol | cytosol | - | GLMKKJFH_02878 or GLMKKJFH_02210 | -
phenylhydantoinase | D-5-phenylhydantoin + water -> N-carbamoyl-D-phenylglycine | cytosol | - | GLMKKJFH_02732 | -
chito-oligosaccharide mono-deacetylase | diacetylchitobiose-6'-phosphate(2-) + water -> acetate + N'-monoacetylchitobiose-6'-phosphate(1-) | cytosol | - | GLMKKJFH_01701 | -
monoacetylchitobiose-6-phosphate hydrolase | water + N'-monoacetylchitobiose-6'-phosphate(1-) -> N-acetyl-D-glucosamine 6-phosphate(2-) + 2-ammonio-2-deoxy-D-glucopyranose | cytosol | - | GLMKKJFH_01702 | -
erythrose-4-phosphate phosphatase | D-erythrose 4-phosphate(2-) + water -> D-erythrose + hydrogenphosphate | cytosol | - | GLMKKJFH_00804 or GLMKKJFH_02201 or GLMKKJFH_02545 or GLMKKJFH_03736 or GLMKKJFH_01695 | -
Ribulose-5-Phosphate Phosphatase | water + D-ribulose 5-phosphate(2-) -> hydrogenphosphate + D-ribulose | cytosol | - | GLMKKJFH_02201 | -
3-phosphohydroxypyruvate phosphatase | 3-phosphonatooxypyruvate(3-) + water -> 3-hydroxypyruvate + hydrogenphosphate | cytosol | - | GLMKKJFH_01783 | -
L-rhamnonate dehydratase | L-rhamnonate <-> water + 2-dehydro-3-deoxy-L-rhamnonate | cytosol | - | GLMKKJFH_02156 | -
sulfoquinovosidase | water + 3-(alpha-D-6-sulfoquinovosyl)-sn-glycerol(1-) -> glycerol + 6-sulfo-alpha-D-quinovose(1-) | cytosol | - | GLMKKJFH_03801 | -
sulfoquinovose isomerase | 6-sulfo-alpha-D-quinovose(1-) -> 6-deoxy-6-sulfo-D-fructofuranose(1-) | cytosol | - | GLMKKJFH_03803 | -
D-fructose 1-phosphate phosphatase | beta-D-fructofuranose 1-phosphate(2-) + water -> beta-D-fructofuranose + hydrogenphosphate | cytosol | - | GLMKKJFH_02545 or GLMKKJFH_02201 or GLMKKJFH_00804 or GLMKKJFH_03605 | -
D-xylonate dehydratase | D-xylonate <-> 2-dehydro-3-deoxy-D-arabinonate + water | cytosol | - | GAP | -
hydroxyphenylacetyl-CoA thioesterase | 3,4-dihydroxyphenylacetyl-CoA(4-) + water -> (3,4-dihydroxyphenyl)acetate + coenzyme A(4-) + hydron | cytosol | - | GAP | -